Pentose phosphate pathway in an organism or community that the file does not name
Subsystem of iNpar (maureencarey/paradigm), a genome-scale metabolic model of an organism or community that the file does not name. It holds 12 reactions and 2 genes.
The model file names no subsystems; reactions are grouped by the subsystem or pathway that their identifiers have in BiGG, VMH, KEGG or MetaCyc, so a group may be only a fragment of its pathway.

1. Glucose 6-phosphate dehydrogenase, EC 1.1.1.363, 1.1.1.49
   D-Glucose 6-phosphate + Nicotinamide adenine dinucleotide phosphate → 6-phospho-D-glucono-1,5-lactone + H+ + Nicotinamide adenine dinucleotide phosphate - reduced  (cytoplasm)

2. 6-phosphogluconolactonase, EC 3.1.1.31
   6-phospho-D-glucono-1,5-lactone + H2O → 6-Phospho-D-gluconate + H+  (cytoplasm)

3. Phosphogluconate dehydrogenase, EC 1.1.1.351, 1.1.1.44
   6-Phospho-D-gluconate + Nicotinamide adenine dinucleotide phosphate → CO2 + Nicotinamide adenine dinucleotide phosphate - reduced + D-Ribulose 5-phosphate  (cytoplasm)

4. Ribulose 5-phosphate 3-epimerase, EC 5.1.3.1
   D-Ribulose 5-phosphate → D-Xylulose 5-phosphate  (cytoplasm)

5. Transketolase, EC 2.2.1.1
   Alpha-D-Ribose 5-phosphate + D-Xylulose 5-phosphate → Glyceraldehyde 3-phosphate + Sedoheptulose 7-phosphate  (cytoplasm)

6. Transaldolase, EC 2.2.1.2
   Glyceraldehyde 3-phosphate + Sedoheptulose 7-phosphate → D-Erythrose 4-phosphate + D-Fructose 6-phosphate  (cytoplasm)
   Genes: NEPG_00487

7. Transketolase, EC 2.2.1.1
   D-Erythrose 4-phosphate + D-Xylulose 5-phosphate → D-Fructose 6-phosphate + Glyceraldehyde 3-phosphate  (cytoplasm)

8. Transaldolase, EC 2.2.1.2
   Glyceraldehyde 3-phosphate + Sedoheptulose 7-phosphate → D-Erythrose 4-phosphate + Beta-D-Fructose 6-phosphate  (cytoplasm)
   Genes: NEPG_00487

9. Phosphofructokinase (s7p), EC 2.7.1.11
   ATP + Sedoheptulose 7-phosphate → ADP + H+ + Sedoheptulose 1,7-bisphosphate  (cytoplasm)

10. Ribulose 5-Phosphate 3-Epimerase
   2 D-Ribulose 5-phosphate → 2 D-Xylulose 5-phosphate  (cytoplasm)

11. 6-Phosphogluconolactonase
   3 6-phospho-D-glucono-1,5-lactone + 3 H2O → 3 6-Phospho-D-gluconate + 3 H+  (cytoplasm)

12. Xylitol:NAD oxidoreductase Pentose and glucuronate interconversions EC:1.1.1.15, EC 1.1.1.10, 1.1.1.14
   Nicotinamide adenine dinucleotide + Xylitol → H+ + Nicotinamide adenine dinucleotide - reduced + L-Xylulose  (cytoplasm)
   Genes: NEPG_02165